Model Exported from COBRA Toolbox (CarolinSchulte/bacteroid-metabolism): Purine metabolism
Organism: an organism or community that the file does not name
5 reactions and 4 genes.

1. phosphoribosylaminoimidazolecarboxamide formyltransferase (rxn03137), EC 2.1.2.3
   10-Formyltetrahydrofolate + AICAR <=> Tetrahydrofolate + FAICAR  (cytosol_0)
   Genes: RL_RS24295
   Note: Insertions in purH cause growth defects on minimal media according to Wheatley et al. 2017

2. IMP cyclohydrolase (rxn00832), EC 3.5.4.10
   H2O + IMP <=> FAICAR  (cytosol_0)
   Genes: RL_RS24295
   Note: Insertions in purH cause growth defects on minimal media according to Wheatley et al. 2017

3. adenylosuccinate synthetase (rxn00838), EC 6.3.4.4
   ATP + L-Aspartate + IMP => ADP + Phosphate + 2 H+ + Adenylosuccinate  (cytosol_0)
   Genes: RL_RS19430
   Note: PurA detected in bacteroid proteome; insertions cause growth defects on minimal media according to Wheatley et al. 2017

4. adenylosuccinate lyase (rxn00800), EC 4.3.2.2
   Adenylosuccinate <=> AMP + Fumarate  (cytosol_0)
   Genes: RL_RS13410
   Note: PurB detected in bacteroid proteome; gene essential for growth on minimal media according to Wheatley et al. 2017

5. adenylate kinase: AMP (rxn00097), EC 2.7.4.3
   ATP + AMP <=> 2 ADP  (cytosol_0)
   Genes: RL_RS09350
   Note: Adk1 detected in bacteroid proteome; gene essential for growth on minimal media according to Wheatley et al. 2017

Genes: RL_RS24295, RL_RS19430, RL_RS13410, RL_RS09350